One subsystem of Path2Models BMID000000141500, a genome-scale metabolic model of Enterobacter cloacae (strain SCF1): 34 reactions and 27 genes.
The model assigns no subsystems; reactions are grouped by the KEGG pathway of their KEGG reaction, so a group may be only a fragment of its pathway. Arrows are two-way because the pipeline did not curate directions.

reaction | equation | compartment | EC | gene rule | PMID
Palmitoyl-CoA:oxygen 2-oxidoreductase | H(+) + palmitoyl-CoA + FAD <=> H(+) + FADH2 + (E)-hexadec-2-enoyl-CoA | intracellular | 1.3.3.6, 1.3.8.7, 1.3.8.8, 1.3.8.9, 1.3.99.-, 1.3.99.13, 1.3.99.3 | Entcl_3493 | -
(S)-3-Hydroxyhexadecanoyl-CoA hydro-lyase | H2O + (E)-hexadec-2-enoyl-CoA <=> (S)-3-hydroxypalmitoyl-CoA | intracellular | 4.2.1.17, 4.2.1.74 | Entcl_1392 or Entcl_2417 or Entcl_4192 | -
(S)-3-Hydroxyhexadecanoyl-CoA:NAD+ oxidoreductase | H(+) + NADH(2-) + 3-oxopalmitoyl-CoA(4-) <=> NAD(+) + (S)-3-hydroxypalmitoyl-CoA | intracellular | 1.1.1.211, 1.1.1.35 | Entcl_1392 or Entcl_4192 | -
(S)-3-Hydroxybutanoyl-CoA:NAD+ oxidoreductase | H(+) + NADH(2-) + acetoacetyl-CoA(4-) <=> (S)-3-hydroxybutanoyl-CoA(4-) + NAD(+) | intracellular | 1.1.1.157, 1.1.1.211, 1.1.1.35 | Entcl_1392 or Entcl_4192 or Entcl_2415 | -
(S)-3-Hydroxybutanoyl-CoA hydro-lyase | H2O + crotonoyl-CoA(4-) <=> (S)-3-hydroxybutanoyl-CoA(4-) | intracellular | 4.2.1.-, 4.2.1.116, 4.2.1.17, 4.2.1.55 | Entcl_1392 or Entcl_2417 or Entcl_4192 or MetaCyc_GH9V_848_MONOMER or MetaCyc_GH9V_2466_MONOMER or MetaCyc_GH9V_2527_MONOMER | -
(S)-3-Hydroxybutanoyl-CoA 3-epimerase | (R)-3-hydroxybutanoyl-CoA(4-) <=> (S)-3-hydroxybutanoyl-CoA(4-) | intracellular | 5.1.2.3 | Entcl_1392 or Entcl_4192 | -
(S)-hydroxyhexanoyl-CoA:NAD+ oxidoreductase | H(+) + NADH(2-) + 3-oxohexanoyl-CoA <=> (S)-3-hydroxyhexanoyl-CoA + NAD(+) | intracellular | 1.1.1.211, 1.1.1.35 | Entcl_1392 or Entcl_4192 | -
(S)-Hydroxyhexanoyl-CoA hydro-lyase | H2O + trans-hex-2-enoyl-CoA <=> (S)-3-hydroxyhexanoyl-CoA | intracellular | 4.2.1.-, 4.2.1.17, 4.2.1.74 | Entcl_1392 or Entcl_2417 or Entcl_4192 | -
(S)-hydroxyoctanoyl-CoA:NAD+ oxidoreductase | H(+) + NADH(2-) + 3-oxooctanoyl-CoA <=> (S)-3-hydroxyoctanoyl-CoA + NAD(+) | intracellular | 1.1.1.211, 1.1.1.35 | Entcl_1392 or Entcl_4192 | -
(S)-Hydroxyoctanoyl-CoA hydro-lyase | H2O + trans-oct-2-enoyl-CoA <=> (S)-3-hydroxyoctanoyl-CoA | intracellular | 4.2.1.17, 4.2.1.74 | Entcl_1392 or Entcl_2417 or Entcl_4192 | -
(S)-hydroxydecanoyl-CoA:NAD+ oxidoreductase | H(+) + NADH(2-) + 3-oxodecanoyl-CoA <=> (S)-3-hydroxydecanoyl-CoA + NAD(+) | intracellular | 1.1.1.211, 1.1.1.35 | Entcl_1392 or Entcl_4192 | -
(S)-Hydroxydecanoyl-CoA hydro-lyase | H2O + trans-dec-2-enoyl-CoA <=> (S)-3-hydroxydecanoyl-CoA | intracellular | 4.2.1.17, 4.2.1.74 | Entcl_1392 or Entcl_2417 or Entcl_4192 or MetaCyc_GH9V_848_MONOMER or MetaCyc_GH9V_2466_MONOMER or MetaCyc_GH9V_2527_MONOMER | -
(S)-3-hydroxydodecanoyl-CoA:NAD+ oxidoreductase | H(+) + NADH(2-) + 3-oxolauroyl-CoA <=> (S)-3-hydroxylauroyl-CoA + NAD(+) | intracellular | 1.1.1.211, 1.1.1.35 | Entcl_1392 or Entcl_4192 | -
(S)-3-Hydroxydodecanoyl-CoA hydro-lyase | H2O + trans-dodec-2-enoyl-CoA(4-) <=> (S)-3-hydroxylauroyl-CoA | intracellular | 4.2.1.17, 4.2.1.74 | Entcl_1392 or Entcl_2417 or Entcl_4192 | -
primary_alcohol:NAD+ oxidoreductase | H(+) + NADH(2-) + aldehyde <=> NAD(+) + a primary alcohol | intracellular | 1.1.1.1, 1.1.1.71 | Entcl_2072 or Entcl_2245 | -
(S)-3-Hydroxytetradecanoyl-CoA:NAD+ oxidoreductase | H(+) + NADH(2-) + 3-oxotetradecanoyl-CoA <=> (S)-3-hydroxytetradecanoyl-CoA + NAD(+) | intracellular | 1.1.1.211, 1.1.1.35 | Entcl_1392 or Entcl_4192 | -
(S)-3-Hydroxytetradecanoyl-CoA hydro-lyase | H2O + trans-tetradec-2-enoyl-CoA <=> (S)-3-hydroxytetradecanoyl-CoA | intracellular | 4.2.1.17, 4.2.1.74 | Entcl_1392 or Entcl_2417 or Entcl_4192 | -
Aldehyde:NAD+ oxidoreductase | H2O + aldehyde + NAD(+) <=> 2 H(+) + NADH(2-) + fatty acid anion | intracellular | 1.2.1.3, 1.2.1.5 | Entcl_0755 or Entcl_2778 or MetaCyc_GH9V_767_MONOMER or MetaCyc_GH9V_1340_MONOMER or MetaCyc_GH9V_1744_MONOMER or MetaCyc_GH9V_1785_MONOMER or MetaCyc_GH9V_2282_MONOMER or MetaCyc_GH9V_2340_MONOMER or MetaCyc_GH9V_2475_MONOMER or MetaCyc_GH9V_2829_MONOMER or MetaCyc_GH9V_3866_MONOMER | -
Decanoyl-CoA:(acceptor) 2,3-oxidoreductase | H(+) + FADH2 + trans-dec-2-enoyl-CoA <=> H(+) + decanoyl-CoA + FAD | intracellular | 1.3.3.6, 1.3.8.7, 1.3.8.8, 1.3.99.-, 1.3.99.13, 1.3.99.3 | Entcl_3493 | -
Decanoyl-CoA:acetyl-CoA C-acyltransferase | CoA + 3-oxolauroyl-CoA <=> acetyl-CoA(4-) + decanoyl-CoA | intracellular | 2.3.1.155, 2.3.1.16, 2.3.1.9 | Entcl_1391 or Entcl_4193 | -
butanoyl-CoA:acetyl-CoA C-butanoyltransferase | CoA + 3-oxohexanoyl-CoA <=> acetyl-CoA(4-) + butanoyl-CoA | intracellular | 2.3.1.155, 2.3.1.16, 2.3.1.9 | Entcl_0883 or Entcl_1493 or Entcl_1391 or Entcl_4193 | -
Hexanoyl-CoA:acetyl-CoA C-acyltransferase | CoA + 3-oxooctanoyl-CoA <=> acetyl-CoA(4-) + hexanoyl-CoA | intracellular | 2.3.1.155, 2.3.1.16, 2.3.1.9 | Entcl_1391 or Entcl_4193 | -
Octanoyl-CoA:acetyl-CoA C-acyltransferase | CoA + 3-oxodecanoyl-CoA <=> acetyl-CoA(4-) + octanoyl-CoA(4-) | intracellular | 2.3.1.155, 2.3.1.16, 2.3.1.9 | Entcl_1391 or Entcl_4193 | -
Lauroyl-CoA:acetyl-CoA C-acyltransferase | CoA + 3-oxotetradecanoyl-CoA <=> acetyl-CoA(4-) + lauroyl-CoA(4-) | intracellular | 2.3.1.155, 2.3.1.16, 2.3.1.9 | Entcl_1391 or Entcl_4193 | -
myristoyl-CoA:acetylCoA C-myristoyltransferase | CoA + 3-oxopalmitoyl-CoA(4-) <=> acetyl-CoA(4-) + myristoyl-CoA(4-) | intracellular | 2.3.1.155, 2.3.1.16, 2.3.1.9 | Entcl_1391 or Entcl_4193 | -
Acetyl-CoA:acetyl-CoA C-acetyltransferase | CoA + acetoacetyl-CoA(4-) <=> 2 acetyl-CoA(4-) | intracellular | 2.3.1.16, 2.3.1.9 | Entcl_0883 or Entcl_1493 | -
Tetradecanoyl-CoA:(acceptor) 2,3-oxidoreductase | H(+) + myristoyl-CoA(4-) + FAD <=> H(+) + FADH2 + trans-tetradec-2-enoyl-CoA | intracellular | 1.3.3.6, 1.3.8.7, 1.3.8.8, 1.3.8.9, 1.3.99.-, 1.3.99.13, 1.3.99.3 | Entcl_3493 | -
Lauroyl-CoA:(acceptor) 2,3-oxidoreductase | H(+) + lauroyl-CoA(4-) + FAD <=> H(+) + FADH2 + trans-dodec-2-enoyl-CoA(4-) | intracellular | 1.3.3.6, 1.3.8.7, 1.3.8.8, 1.3.99.-, 1.3.99.13, 1.3.99.3 | Entcl_3493 | -
Octanoyl-CoA:oxygen 2-oxidoreductase | H(+) + octanoyl-CoA(4-) + FAD <=> H(+) + FADH2 + trans-oct-2-enoyl-CoA | intracellular | 1.3.3.6, 1.3.8.7, 1.3.8.8, 1.3.99.-, 1.3.99.13, 1.3.99.3 | Entcl_3493 | -
Hexanoyl-CoA:(acceptor) 2,3-oxidoreductase | H(+) + FADH2 + trans-hex-2-enoyl-CoA <=> H(+) + hexanoyl-CoA + FAD | intracellular | 1.3.3.6, 1.3.8.1, 1.3.8.7, 1.3.8.8, 1.3.99.-, 1.3.99.13, 1.3.99.2, 1.3.99.3 | Entcl_3493 | -
Butanoyl-CoA:oxygen 2-oxidoreductase | H(+) + crotonoyl-CoA(4-) + FADH2 <=> H(+) + butanoyl-CoA + FAD | intracellular | 1.3.3.6, 1.3.8.1, 1.3.8.7, 1.3.99.-, 1.3.99.2, 1.3.99.3 | Entcl_3493 | -
Long-chain-fatty-acid:[acyl-carrier-protein] ligase (AMP-forming) | ATP + oleate + holo-[acyl-carrier protein] <=> diphosphate(3-) + AMP + acyl-[acyl-carrier protein] | intracellular | 6.2.1.20 | Entcl_0892 | -
Palmitate:CoA ligase (AMP-forming) | diphosphate(3-) + AMP + palmitoyl-CoA <=> palmitate + CoA + ATP | intracellular | 6.2.1.12, 6.2.1.3 | Entcl_1987 | -
cis,cis-3,6-Dodecadienoyl-CoA delta3-cis-delta2-trans-isomerase | trans,cis-Lauro-2,6-dienoyl-CoA <=> cis,cis-3,6-Dodecadienoyl-CoA | intracellular | 5.3.3.8 | Entcl_1392 or Entcl_4192 | -

Genes: Entcl_3493, Entcl_1392, Entcl_4192, Entcl_2415, Entcl_2417, MetaCyc_GH9V_848_MONOMER, MetaCyc_GH9V_2466_MONOMER, MetaCyc_GH9V_2527_MONOMER, Entcl_0892, Entcl_0883, Entcl_1493, Entcl_1391, Entcl_4193, Entcl_2072, Entcl_2245, Entcl_0755, Entcl_2778, MetaCyc_GH9V_767_MONOMER, MetaCyc_GH9V_1340_MONOMER, MetaCyc_GH9V_1744_MONOMER, MetaCyc_GH9V_1785_MONOMER, MetaCyc_GH9V_2282_MONOMER, MetaCyc_GH9V_2340_MONOMER, MetaCyc_GH9V_2475_MONOMER, MetaCyc_GH9V_2829_MONOMER, MetaCyc_GH9V_3866_MONOMER, Entcl_1987

Subsystem: Fatty acid degradation